# Chlorocyclohexane and chlorobenzene degradation - Rhodococcus sp. WMMA185
KEGG pathway rhw00361
Organism: Rhodococcus sp. WMMA185 (Prokaryotes > Bacteria > Actinomycetota > Rhodococcus)
Genes are placed on KEGG's reference pathway by orthology. The organism may not use every step.
Class: Metabolism > Xenobiotics biodegradation and metabolism

[Reactions]
1,3,4,6-Tetrachloro-1,4-cyclohexadiene => 2,4,5-Trichloro-2,5-cyclohexadiene-1-ol. 1,3,4,6-Tetrachloro-1,4-cyclohexadiene + H2O <=> 2,4,5-Trichloro-2,5-cyclohexadiene-1-ol + Hydrochloric acid (R05369, EC 3.8.1.5). Catalysed by haloalkane dehalogenase: BFN03_16165, BFN03_00170, BFN03_01065.
2,4,5-Trichloro-2,5-cyclohexadiene-1-ol => 2,5-Dichloro-2,5-cyclohexadiene-1,4-diol. 2,4,5-Trichloro-2,5-cyclohexadiene-1-ol + H2O <=> 2,5-Dichloro-2,5-cyclohexadiene-1,4-diol + Hydrochloric acid (R05370, EC 3.8.1.5). Catalysed by haloalkane dehalogenase: BFN03_16165, BFN03_00170, BFN03_01065.
2,5-Dichloro-carboxymethylenebut-2-en-4-olide => 2,5-Dichloro-4-oxohex-2-enedioate. 2,5-Dichloro-carboxymethylenebut-2-en-4-olide + H2O <=> 2,5-Dichloro-4-oxohex-2-enedioate (R06835, EC 3.1.1.45). Catalysed by carboxymethylenebutenolidase: BFN03_05680, BFN03_17655, BFN03_13565, BFN03_16805, BFN03_14440.
Chloroacetic acid => Glycolate. Chloroacetic acid + H2O <=> Glycolate + Hydrochloric acid (R05287, EC 3.8.1.2). Catalysed by 2-haloacid dehalogenase: BFN03_18365, BFN03_19085.
cis-2-Chloro-4-carboxymethylenebut-2-en-1,4-olide => 2-Chloromaleylacetate. cis-2-Chloro-4-carboxymethylenebut-2-en-1,4-olide + H2O <=> 2-Chloromaleylacetate (R05511, EC 3.1.1.45). Catalysed by carboxymethylenebutenolidase: BFN03_05680, BFN03_17655, BFN03_13565, BFN03_16805, BFN03_14440.
trans-4-Carboxymethylenebut-2-en-4-olide => 2-Maleylacetate. trans-4-Carboxymethylenebut-2-en-4-olide + H2O <=> 2-Maleylacetate (R06838, EC 3.1.1.45). Catalysed by carboxymethylenebutenolidase: BFN03_05680, BFN03_17655, BFN03_13565, BFN03_16805, BFN03_14440.
cis-4-Carboxymethylenebut-2-en-4-olide => 2-Maleylacetate. cis-4-Carboxymethylenebut-2-en-4-olide + H2O <=> 2-Maleylacetate (R03893, EC 3.1.1.45). Catalysed by carboxymethylenebutenolidase: BFN03_05680, BFN03_17655, BFN03_13565, BFN03_16805, BFN03_14440.
Protoanemonin => cis-Acetylacrylate. Protoanemonin + H2O <=> cis-Acetylacrylate (R05510, EC 3.1.1.45). Catalysed by carboxymethylenebutenolidase: BFN03_05680, BFN03_17655, BFN03_13565, BFN03_16805, BFN03_14440.
beta-1,2,3,4,5,6-Hexachlorocyclohexane => beta-2,3,4,5,6-Pentachlorocyclohexanol. beta-1,2,3,4,5,6-Hexachlorocyclohexane + H2O <=> beta-2,3,4,5,6-Pentachlorocyclohexanol + Hydrochloric acid (R07669, EC 3.8.1.5). Catalysed by haloalkane dehalogenase: BFN03_16165, BFN03_00170, BFN03_01065.
beta-2,3,4,5,6-Pentachlorocyclohexanol => beta-2,3,5,6-Tetrachloro-1,4-cyclohexanediol. beta-2,3,4,5,6-Pentachlorocyclohexanol + H2O <=> beta-2,3,5,6-Tetrachloro-1,4-cyclohexanediol + Hydrochloric acid (R07670, EC 3.8.1.5). Catalysed by haloalkane dehalogenase: BFN03_16165, BFN03_00170, BFN03_01065.
2,3,5-Trichlorodienelactone => 2,3,5-Trichloromaleylacetate. 2,3,5-Trichlorodienelactone + H2O <=> 2,3,5-Trichloromaleylacetate (R09136, EC 3.1.1.45). Catalysed by carboxymethylenebutenolidase: BFN03_05680, BFN03_17655, BFN03_13565, BFN03_16805, BFN03_14440.
